AGORA2 Enterococcus faecalis A 2 1: genome-scale metabolic model of Enterococcus faecalis A 2 1 (version 2.01)
AGORA2 reconstructs the metabolism of human-associated microbes: drafts from KBase/ModelSEED refined with the DEMETER pipeline (Heinken et al. 2023, PMID 36658342).

The model has 1233 reactions, 1058 metabolites and 793 genes. Metabolites by compartment: cytosol 893, extracellular space 165.

Subsystems (reactions, genes):
- Exchange/demand reaction: 180, 118
- Transport, extracellular: 173, 182
- Glycerophospholipid metabolism: 156, 22
- Fatty acid synthesis: 109, 6
- Nucleotide interconversion: 70, 35
- Cell wall biosynthesis: 58, 27
- Glycolysis/gluconeogenesis: 30, 40
- Ubiquinone and other terpenoid-quinone biosynthesis: 24, 10
- Pentose phosphate pathway: 23, 19
- Folate metabolism: 22, 15
- Pyrimidine synthesis: 22, 16
- Peptide metabolism: 18, 2
- Pyruvate metabolism: 17, 22
- Pyrimidine catabolism: 16, 12
- Valine, leucine, and isoleucine metabolism: 14, 7
- Arginine and proline metabolism: 14, 18
- Purine catabolism: 12, 12
- Methionine and cysteine metabolism: 12, 18
- Glycine, serine, alanine, and threonine metabolism: 12, 11
- Terpenoid backbone biosynthesis: 12, 6
- Vitamin B12 metabolism: 11, 1
- Aminosugar metabolism: 11, 15
- CoA synthesis: 11, 13
- Purine synthesis: 11, 13
- Reactions with no subsystem: 11, 10
- Phenylalanine metabolism: 11, 13
- NAD metabolism: 11, 9
- Galactose metabolism: 10, 15
- Starch and sucrose metabolism: 10, 10
- Fructose and mannose metabolism: 10, 8
- Thiamine metabolism: 9, 12
- Lysine metabolism: 7, 7
- Glutamate metabolism: 7, 8
- Heme synthesis: 7, 2
- Pentose and glucuronate interconversions: 6, 8
- Alanine and aspartate metabolism: 6, 6
- Drug metabolism: 6, 7
- Vitamin B2 metabolism: 6, 6
- Tyrosine metabolism: 5, 5
- Squalene and cholesterol synthesis: 5, 5
- Vitamin B6 metabolism: 4, 5
- Propanoate metabolism: 4, 4
- Nucleotide salvage pathway: 4, 4
- Glutathione metabolism: 4, 4
- Citric acid cycle: 4, 6
- Cholesterol metabolism: 4, 5
- Urea cycle: 4, 2
- Fatty acid oxidation: 3, 5
- Butanoate metabolism: 3, 2
- Plant polysaccharide degradation: 3, 0
- Inositol phosphate metabolism: 3, 1
- Glyoxylate and dicarboxylate metabolism: 3, 2
- ROS detoxification: 3, 4
- Nucleotide sugar metabolism: 2, 3
- tRNA Charging: 2, 1
- Selenoamino acid metabolism: 2, 2
- Unassigned: 2, 5
- Benzoate degradation: 1, 1
- Aminobenzoate degradation: 1, 1
- Ascorbate and aldarate metabolism: 1, 1
- Beta-alanine metabolism: 1, 1
- Biotin metabolism: 1, 3
- Heparan sulfate degradation: 1, 1
- Tetrahydrobiopterin metabolism: 1, 1
- Miscellaneous: 1, 0
- Biosynthesis of siderophore group nonribosomal peptides: 1, 2
- Oxidative phosphorylation: 1, 1
- Lipoate metabolism: 1, 2
- Lipopolysaccharide biosynthesis: 1, 1
- Others: 1, 1
- Sulfur metabolism: 1, 2